AGORA 1.03 Vibrio fluvialis I21563: Transport, extracellular (part 2 of 2)
Organism: Vibrio fluvialis I21563
190 reactions and 164 genes.

reaction | equation | compartment | EC | gene rule | PMID
Transport of Glycylleucine by the Apical Pept1 Amino Acid Transporters | Glycylleucine [extracellular space] + H+ [extracellular space] -> Glycylleucine [cytosol] + H+ [cytosol] | several | - | ((g.210315.CDS.195)) or ((g.210315.CDS.2286 or g.210315.CDS.673)) or ((g.210315.CDS.2278 or g.210315.CDS.89)) or ((g.210315.CDS.3736 or g.210315.CDS.3756)) or ((g.210315.CDS.3512 or g.210315.CDS.810 or g.210315.CDS.148)) | -
Glycyl-L-methionine transport via ABC system | ATP [cytosol] + Glycyl-L-methionine [extracellular space] + H2O [cytosol] -> ADP [cytosol] + Glycyl-L-methionine [cytosol] + H+ [cytosol] + phosphate [cytosol] | several | - | ((g.210315.CDS.195)) or ((g.210315.CDS.2286 or g.210315.CDS.673)) or ((g.210315.CDS.2278 or g.210315.CDS.89)) or ((g.210315.CDS.3756 or g.210315.CDS.3736)) or ((g.210315.CDS.810 or g.210315.CDS.3512 or g.210315.CDS.148)) | -
Glycyl-L-phenylalanine transport via ABC system | ATP [cytosol] + Glycylphenylalanine [extracellular space] + H2O [cytosol] -> ADP [cytosol] + Glycylphenylalanine [cytosol] + H+ [cytosol] + phosphate [cytosol] | several | - | ((g.210315.CDS.195)) or ((g.210315.CDS.673 or g.210315.CDS.2286)) or ((g.210315.CDS.89 or g.210315.CDS.2278)) or ((g.210315.CDS.3756 or g.210315.CDS.3736)) or ((g.210315.CDS.148 or g.210315.CDS.3512 or g.210315.CDS.810)) | -
Glycyl-L-proline transport via ABC system | ATP [cytosol] + Glycylproline [extracellular space] + H2O [cytosol] -> ADP [cytosol] + Glycylproline [cytosol] + H+ [cytosol] + phosphate [cytosol] | several | - | ((g.210315.CDS.195)) or ((g.210315.CDS.2286 or g.210315.CDS.673)) or ((g.210315.CDS.2278 or g.210315.CDS.89)) or ((g.210315.CDS.3756 or g.210315.CDS.3736)) or ((g.210315.CDS.148 or g.210315.CDS.3512 or g.210315.CDS.810)) | -
Glycyl-L-tyrosine transport via ABC system | ATP [cytosol] + Glycyl-L-tyrosine [extracellular space] + H2O [cytosol] -> ADP [cytosol] + Glycyl-L-tyrosine [cytosol] + H+ [cytosol] + phosphate [cytosol] | several | - | ((g.210315.CDS.195)) or ((g.210315.CDS.673 or g.210315.CDS.2286)) or ((g.210315.CDS.89 or g.210315.CDS.2278)) or ((g.210315.CDS.3736 or g.210315.CDS.3756)) or ((g.210315.CDS.148 or g.210315.CDS.810 or g.210315.CDS.3512)) | -
Glycine Reversible Transport via Proton Symport | Glycine [extracellular space] + H+ [extracellular space] <-> Glycine [cytosol] + H+ [cytosol] | several | - | - | -
glutathione transport | Reduced glutathione [extracellular space] -> Reduced glutathione [cytosol] | several | - | - | -
Transport of Guanine | Guanine [extracellular space] <-> Guanine [cytosol] | several | - | - | -
guanine transport in via proton symport | Guanine [extracellular space] + H+ [extracellular space] -> Guanine [cytosol] + H+ [cytosol] | several | - | - | -
H2O Transport via Diffusion | H2O [extracellular space] <-> H2O [cytosol] | several | - | unknown gene | -
h2s transport (diffusion) | Hydrogen sulfide [extracellular space] <-> Hydrogen sulfide [cytosol] | several | - | - | -
Hexadecanoate transport via proton symport | H+ [extracellular space] + Hexadecanoate (n-C16:0) [extracellular space] -> H+ [cytosol] + Hexadecanoate (n-C16:0) [cytosol] | several | - | g.210315.CDS.2898 or g.210315.CDS.2023 | -
Heme transport via ABC system | ATP [cytosol] + H2O [cytosol] + Protoheme [extracellular space] -> ADP [cytosol] + H+ [cytosol] + Protoheme [cytosol] + phosphate [cytosol] | several | 3.6.3.41 | - | -
Mercury (Hg+2) ABC transporter | ATP [cytosol] + H2O [cytosol] + Hg2+ [cytosol] -> ADP [cytosol] + H+ [cytosol] + Hg2+ [extracellular space] + phosphate [cytosol] | several | - | g.210315.CDS.2473 or g.210315.CDS.2123 | -
Histamine transport out via proton symport | H+ [cytosol] + histamium [cytosol] -> H+ [extracellular space] + histamium [extracellular space] | several | - | - | -
L-histidine transport via ABC system | ATP [cytosol] + H2O [cytosol] + L-histidine [extracellular space] -> ADP [cytosol] + H+ [cytosol] + L-histidine [cytosol] + phosphate [cytosol] | several | 3.6.3.21 | g.210315.CDS.1002 | -
Hypoxanthine transport irreversible | Hypoxanthine [extracellular space] -> Hypoxanthine [cytosol] | several | - | g.210315.CDS.1990 | -
L-isoleucine reversible transport via proton symport | H+ [extracellular space] + L-isoleucine [extracellular space] <-> H+ [cytosol] + L-isoleucine [cytosol] | several | - | g.210315.CDS.1114 or g.210315.CDS.1718 | -
Inosine Transport in via Proton Symport, Reversible | H+ [extracellular space] + Inosine [extracellular space] <-> H+ [cytosol] + Inosine [cytosol] | several | - | g.210315.CDS.2933 or g.210315.CDS.1927 or g.210315.CDS.1505 | -
L-leucine reversible transport via proton symport | H+ [extracellular space] + L-leucine [extracellular space] <-> H+ [cytosol] + L-leucine [cytosol] | several | - | g.210315.CDS.1718 or g.210315.CDS.1114 | -
L-Lactate Reversible Transport via Proton Symport | H+ [extracellular space] + (S)-lactate [extracellular space] <-> H+ [cytosol] + (S)-lactate [cytosol] | several | - | g.210315.CDS.825 | -
maltohexaose transport via ABC system | ATP [cytosol] + H2O [cytosol] + Maltohexaose [extracellular space] -> ADP [cytosol] + H+ [cytosol] + Maltohexaose [cytosol] + phosphate [cytosol] | several | - | ((g.210315.CDS.665 or g.210315.CDS.1926)) or ((g.210315.CDS.145)) or ((g.210315.CDS.658)) or ((g.210315.CDS.80)) or ((g.210315.CDS.408)) | -
Maltotriose transport via ABC system | ATP [cytosol] + H2O [cytosol] + maltotriose [extracellular space] -> ADP [cytosol] + H+ [cytosol] + maltotriose [cytosol] + phosphate [cytosol] | several | 3.6.3 | ((g.210315.CDS.1926 or g.210315.CDS.665)) or ((g.210315.CDS.80) and (g.210315.CDS.408) and (g.210315.CDS.145) and (g.210315.CDS.658)) | -
maltose transport via ABC system | ATP [cytosol] + H2O [cytosol] + Maltose [extracellular space] -> ADP [cytosol] + H+ [cytosol] + Maltose [cytosol] + phosphate [cytosol] | several | 3.6.3.19 | ((g.210315.CDS.665 or g.210315.CDS.1926)) or ((g.210315.CDS.80)) or ((g.210315.CDS.658) and (g.210315.CDS.145) and (g.210315.CDS.408)) | -
maltose transport via PEP:Pyr PTS | Maltose [extracellular space] + Phosphoenolpyruvate [cytosol] -> Maltose 6-phosphate [cytosol] + pyruvate [cytosol] | several | - | ((g.210315.CDS.665 or g.210315.CDS.1926)) or ((g.210315.CDS.3203 or g.210315.CDS.2910) and (g.210315.CDS.2049) and (g.210315.CDS.2910 or g.210315.CDS.3203)) | -
L-malate reversible transport via proton symport | H+ [extracellular space] + (S)-malate(2-) [extracellular space] <-> H+ [cytosol] + (S)-malate(2-) [cytosol] | several | - | - | -
mannose transport via ABC transporter | ATP [cytosol] + H2O [cytosol] + D-Mannose [extracellular space] -> ADP [cytosol] + H+ [cytosol] + D-Mannose [cytosol] + phosphate [cytosol] | several | - | - | -
D-mannose transport via PEP:Pyr PTS | D-Mannose [extracellular space] + Phosphoenolpyruvate [cytosol] -> D-Mannose 6-phosphate [cytosol] + pyruvate [cytosol] | several | - | g.210315.CDS.2049 | -
L-methionyl-L-alanine transport via ABC system | ATP [cytosol] + H2O [cytosol] + L-methionyl-L-alanine [extracellular space] -> ADP [cytosol] + H+ [cytosol] + L-methionyl-L-alanine [cytosol] + phosphate [cytosol] | several | - | ((g.210315.CDS.195)) or ((g.210315.CDS.673 or g.210315.CDS.2286)) or ((g.210315.CDS.2278 or g.210315.CDS.89)) or ((g.210315.CDS.3736 or g.210315.CDS.3756)) or ((g.210315.CDS.810 or g.210315.CDS.3512 or g.210315.CDS.148)) | -
D-methionine transport via ABC system | ATP [cytosol] + H2O [cytosol] + D-Methionine [extracellular space] -> ADP [cytosol] + H+ [cytosol] + D-Methionine [cytosol] + phosphate [cytosol] | several | - | (g.210315.CDS.2405) and (g.210315.CDS.2178 or g.210315.CDS.2694) | -
L-methionine S-oxide transport via ABC system | ATP [cytosol] + H2O [cytosol] + L-Methionine Sulfoxide [extracellular space] -> ADP [cytosol] + H+ [cytosol] + L-Methionine Sulfoxide [cytosol] + phosphate [cytosol] | several | - | (g.210315.CDS.2178 or g.210315.CDS.2694) and (g.210315.CDS.2405) | -
L-methionine-S-oxide reductase, reversible | L-Methionine Sulfoxide + Reduced thioredoxin <-> H2O + L-methionine + Oxidized thioredoxin | cytosol | - | g.210315.CDS.1567 or g.210315.CDS.2071 or g.210315.CDS.557 | -
L-methionine reversible transport via proton symport | H+ [extracellular space] + L-methionine [extracellular space] <-> H+ [cytosol] + L-methionine [cytosol] | several | - | - | -
L-methionine R-oxide transport via ABC system | ATP [cytosol] + H2O [cytosol] + L-methionine-R-sulfoxide [extracellular space] -> ADP [cytosol] + H+ [cytosol] + L-methionine-R-sulfoxide [cytosol] + phosphate [cytosol] | several | - | (g.210315.CDS.2405) and (g.210315.CDS.2178 or g.210315.CDS.2694) | -
L-methionine transport via ABC system | ATP [cytosol] + H2O [cytosol] + L-methionine [extracellular space] -> ADP [cytosol] + H+ [cytosol] + L-methionine [cytosol] + phosphate [cytosol] | several | - | (g.210315.CDS.2178 or g.210315.CDS.2694) and (g.210315.CDS.2405) | -
mannitol transport via PEP:Pyr PTS | D-Mannitol [extracellular space] + Phosphoenolpyruvate [cytosol] -> D-Mannitol 1-phosphate [cytosol] + pyruvate [cytosol] | several | - | (g.210315.CDS.3697) and (g.210315.CDS.3697) and (g.210315.CDS.3697) and (g.210315.CDS.2049) | -
manganese transport in via proton symport | H+ [extracellular space] + Mn2+ [extracellular space] -> H+ [cytosol] + Mn2+ [cytosol] | several | - | g.210315.CDS.2253 or g.210315.CDS.2367 | -
Nicotinic acid transport by proton symport reversible | H+ [cytosol] + Nicotinate [cytosol] <-> H+ [extracellular space] + Nicotinate [extracellular space] | several | - | - | -
Sodium Proton Antiporter (H:Na Is 1:1) | H+ [extracellular space] + Sodium [cytosol] <-> H+ [cytosol] + Sodium [extracellular space] | several | - | ((g.210315.CDS.124)) or ((g.210315.CDS.3405 or g.210315.CDS.85)) or ((g.210315.CDS.3405 or g.210315.CDS.85)) | -
Transport of Ammonium ion | Ammonium [extracellular space] <-> Ammonium [cytosol] | several | - | g.210315.CDS.2783 or g.210315.CDS.1808 | -
nitrate transport via ABC system | ATP [cytosol] + H2O [cytosol] + Nitrate [extracellular space] -> ADP [cytosol] + H+ [cytosol] + Nitrate [cytosol] + phosphate [cytosol] | several | - | g.210315.CDS.3374 | -
nitrate transport in via proton symport | H+ [extracellular space] + Nitrate [extracellular space] -> H+ [cytosol] + Nitrate [cytosol] | several | - | g.210315.CDS.3609 | -
O2 Transport (Diffusion) | O2 [extracellular space] <-> O2 [cytosol] | several | - | unknown gene | -
Octadecanoate transport via proton symport | H+ [extracellular space] + octadecanoate (n-C18:0) [extracellular space] -> H+ [cytosol] + octadecanoate (n-C18:0) [cytosol] | several | - | g.210315.CDS.2023 or g.210315.CDS.2898 | -
Lead (Pb+2) ABC transporter | ATP [cytosol] + H2O [cytosol] + Lead [cytosol] -> ADP [cytosol] + H+ [cytosol] + Lead [extracellular space] + phosphate [cytosol] | several | - | g.210315.CDS.2123 or g.210315.CDS.2473 | -
L-phenylalanine reversible transport via proton symport | H+ [extracellular space] + L-phenylalanine [extracellular space] <-> H+ [cytosol] + L-phenylalanine [cytosol] | several | - | - | -
phosphate transport via ABC system | ATP [cytosol] + H2O [cytosol] + phosphate [extracellular space] -> ADP [cytosol] + H+ [cytosol] + 2 phosphate [cytosol] | several | 3.6.3.27 | (g.210315.CDS.1485 or g.210315.CDS.2210 or g.210315.CDS.3837 or g.210315.CDS.973) and (g.210315.CDS.1399 or g.210315.CDS.1126 or g.210315.CDS.2387) and (g.210315.CDS.1280 or g.210315.CDS.2177 or g.210315.CDS.1042) and (g.210315.CDS.1835 or g.210315.CDS.2611 or g.210315.CDS.1873) | -
Transport of Orthophosphate | H+ [extracellular space] + phosphate [extracellular space] <-> H+ [cytosol] + phosphate [cytosol] | several | - | g.210315.CDS.3239 | -
PIt7ir | 3 Sodium [extracellular space] + phosphate [extracellular space] -> 3 Sodium [cytosol] + phosphate [cytosol] | several | - | g.210315.CDS.1763 | -
Pantothenate sodium symporter | Sodium [extracellular space] + (R)-Pantothenate [extracellular space] -> Sodium [cytosol] + (R)-Pantothenate [cytosol] | several | - | g.210315.CDS.2952 | -
propionate transporter, irreversible | propionate [cytosol] -> propionate [extracellular space] | several | - | - | -
Propionate transport via proton symport reversible | H+ [cytosol] + propionate [cytosol] <-> H+ [extracellular space] + propionate [extracellular space] | several | - | - | -
Diphosphate export via proton symport | H+ [cytosol] + Diphosphate [cytosol] -> H+ [extracellular space] + Diphosphate [extracellular space] | several | - | g.210315.CDS.3239 | -
3-phenylpropionate transport via proton symport, reversible | H+ [extracellular space] + Phenylpropanoate [extracellular space] <-> H+ [cytosol] + Phenylpropanoate [cytosol] | several | - | g.210315.CDS.2832 | -
L-proline transport via ABC system | ATP [cytosol] + H2O [cytosol] + L-proline [extracellular space] -> ADP [cytosol] + H+ [cytosol] + phosphate [cytosol] + L-proline [cytosol] | several | - | ((g.210315.CDS.3730 or g.210315.CDS.362)) or ((g.210315.CDS.2935 or g.210315.CDS.282)) | -
L-Proline Reversible Transport via Proton Symport | H+ [extracellular space] + L-proline [extracellular space] <-> H+ [cytosol] + L-proline [cytosol] | several | - | - | -
Na+/Proline-L Symporter | Sodium [extracellular space] + L-proline [extracellular space] -> Sodium [cytosol] + L-proline [cytosol] | several | - | g.210315.CDS.3423 | -
Putrescine-ABC transport | ATP [cytosol] + H2O [cytosol] + Putrescine [extracellular space] -> ADP [cytosol] + H+ [cytosol] + phosphate [cytosol] + Putrescine [cytosol] | several | 3.6.3.31 | (g.210315.CDS.2891 or g.210315.CDS.1290) and (g.210315.CDS.1982) and (g.210315.CDS.2197 or g.210315.CDS.2093) and (g.210315.CDS.2407 or g.210315.CDS.1761) | -
Pyridoxamine transport via ECF transporter | ATP [cytosol] + H2O [cytosol] + Pyridoxamine [extracellular space] -> ADP [cytosol] + H+ [cytosol] + phosphate [cytosol] + Pyridoxamine [cytosol] | several | - | - | -
Pyridoxine transport via ECF transporter | ATP [cytosol] + H2O [cytosol] + Pyridoxine [extracellular space] -> ADP [cytosol] + H+ [cytosol] + phosphate [cytosol] + Pyridoxine [cytosol] | several | - | - | -
Pyridoxal transport via ECF transporter | ATP [cytosol] + H2O [cytosol] + Pyridoxal [extracellular space] -> ADP [cytosol] + H+ [cytosol] + phosphate [cytosol] + Pyridoxal [cytosol] | several | - | - | -
Ubiquinone-8 uptake via ABC transporter | ATP [cytosol] + H2O [cytosol] + Ubiquinone-8 [extracellular space] -> ADP [cytosol] + H+ [cytosol] + phosphate [cytosol] + Ubiquinone-8 [cytosol] | several | - | - | -
salicin transport via PEP:Pyr PTS | Phosphoenolpyruvate [cytosol] + Salicin [extracellular space] -> pyruvate [cytosol] + Salicin 6-phosphate [cytosol] | several | - | g.210315.CDS.2049 | -
D sorbitol transport via PEPPyr PTS | Phosphoenolpyruvate [cytosol] + D-glucitol [extracellular space] -> pyruvate [cytosol] + D-Sorbitol 6-phosphate [cytosol] | several | - | g.210315.CDS.2049 | -
L-serine reversible transport via proton symport | H+ [extracellular space] + L-serine [extracellular space] <-> H+ [cytosol] + L-serine [cytosol] | several | - | g.210315.CDS.1933 or g.210315.CDS.779 | -
Siroheme transport via ABC system | ATP [cytosol] + H2O [cytosol] + Siroheme [extracellular space] -> ADP [cytosol] + H+ [cytosol] + phosphate [cytosol] + Siroheme [cytosol] | several | - | - | -
sulfate transport in via proton symport | H+ [extracellular space] + sulfate [extracellular space] <-> H+ [cytosol] + sulfate [cytosol] | several | - | g.210315.CDS.3738 or g.210315.CDS.3475 or g.210315.CDS.1023 | -
spermidine transport via ABC system | ATP [cytosol] + H2O [cytosol] + Spermidine [extracellular space] -> ADP [cytosol] + H+ [cytosol] + phosphate [cytosol] + Spermidine [cytosol] | several | 3.6.3.31 | (g.210315.CDS.2197 or g.210315.CDS.2093) and (g.210315.CDS.2407 or g.210315.CDS.1761) and (g.210315.CDS.1290 or g.210315.CDS.2891) and (g.210315.CDS.1982) | -
Dopamine transport out via proton symport | H+ [cytosol] + serotonin(1+) [cytosol] -> H+ [extracellular space] + serotonin(1+) [extracellular space] | several | - | - | -
Succintate transport via proton symport (3 H) | 3 H+ [extracellular space] + Succinate [extracellular space] -> 3 H+ [cytosol] + Succinate [cytosol] | several | - | (g.210315.CDS.1965) and (g.210315.CDS.541 or g.210315.CDS.898) | -
succinate transport via proton symport | H+ [extracellular space] + Succinate [extracellular space] <-> H+ [cytosol] + Succinate [cytosol] | several | - | - | -
sucrose transport via PEP:Pyr PTS | Phosphoenolpyruvate [cytosol] + Sucrose [extracellular space] -> pyruvate [cytosol] + Sucrose 6-phosphate [cytosol] | several | - | (g.210315.CDS.2049) and (g.210315.CDS.294) and (g.210315.CDS.294) | -
sulfate transport via ABC system | ATP [cytosol] + H2O [cytosol] + sulfate [extracellular space] -> ADP [cytosol] + H+ [cytosol] + phosphate [cytosol] + sulfate [cytosol] | several | 3.6.3.25 | g.210315.CDS.2291 | -
taurine transport via ABC system | ATP [cytosol] + H2O [cytosol] + Taurine [extracellular space] -> ADP [cytosol] + H+ [cytosol] + phosphate [cytosol] + Taurine [cytosol] | several | 3.6.3.36 | g.210315.CDS.3374 | -
Thymidine Transport in via Proton Symport Reversible | H+ [extracellular space] + Thymidine [extracellular space] <-> H+ [cytosol] + Thymidine [cytosol] | several | - | g.210315.CDS.2933 or g.210315.CDS.1505 or g.210315.CDS.1927 | -
thiamine transport via ABC system | ATP [cytosol] + H2O [cytosol] + Thiamin [extracellular space] -> ADP [cytosol] + H+ [cytosol] + phosphate [cytosol] + Thiamin [cytosol] | several | - | (g.210315.CDS.103) and (g.210315.CDS.634) and (g.210315.CDS.158) | -
L-threonine reversible transport via proton symport | H+ [extracellular space] + L-threonine [extracellular space] <-> H+ [cytosol] + L-threonine [cytosol] | several | - | - | -
trehalose transport via PEP:Pyr PTS | Phosphoenolpyruvate [cytosol] + Trehalose [extracellular space] -> pyruvate [cytosol] + alpha,alpha-Trehalose 6-phosphate [cytosol] | several | 2.7.1.69 | (g.210315.CDS.2139) and (g.210315.CDS.2049) and (g.210315.CDS.2139) | -
Tryptamine transport out via proton symport | H+ [cytosol] + tryptaminium [cytosol] -> H+ [extracellular space] + tryptaminium [extracellular space] | several | - | - | -
Tetradecanoate transport via proton symport | H+ [extracellular space] + tetradecanoate (n-C14:0) [extracellular space] -> H+ [cytosol] + tetradecanoate (n-C14:0) [cytosol] | several | - | g.210315.CDS.2023 or g.210315.CDS.2898 | -
Tyramine transport in via proton symport reversible | H+ [extracellular space] + tyraminium [extracellular space] <-> H+ [cytosol] + tyraminium [cytosol] | several | - | - | -
L-tyrosine reversible transport via proton symport | H+ [extracellular space] + L-tyrosine [extracellular space] <-> H+ [cytosol] + L-tyrosine [cytosol] | several | - | g.210315.CDS.1701 | -
uracil transport in via proton symport | H+ [extracellular space] + uracil [extracellular space] -> H+ [cytosol] + uracil [cytosol] | several | - | g.210315.CDS.1796 | -
Uridine Transport in via Proton Symport Reversible | H+ [extracellular space] + Uridine [extracellular space] <-> H+ [cytosol] + Uridine [cytosol] | several | - | g.210315.CDS.2933 or g.210315.CDS.1505 or g.210315.CDS.1927 | -
L-valine reversible transport via proton symport | H+ [extracellular space] + L-valine [extracellular space] <-> H+ [cytosol] + L-valine [cytosol] | several | - | g.210315.CDS.1718 or g.210315.CDS.1114 | -
xanthine transport in via proton symport | H+ [extracellular space] + Xanthine [extracellular space] -> H+ [cytosol] + Xanthine [cytosol] | several | - | g.210315.CDS.669 or g.210315.CDS.1519 | -
Major Facilitator (Mfs) Tcdb:2.A.18.6.3 | L-glutamate(1-) [extracellular space] + Sodium [extracellular space] -> L-glutamate(1-) [cytosol] + Sodium [cytosol] | several | - | g.210315.CDS.2363 or g.210315.CDS.1779 or g.210315.CDS.543 or g.210315.CDS.2035 | -
Major Facilitator(MFS) TCDB:2.A.1.14.6 | Chloride [extracellular space] <-> Chloride [cytosol] | several | - | unknown gene | -
Copper transport via ABC system | ATP [cytosol] + Cu2+ [extracellular space] + H2O [cytosol] -> ADP [cytosol] + Cu2+ [cytosol] + H+ [cytosol] + phosphate [cytosol] | several | 3.6.3.4 | g.210315.CDS.2123 or g.210315.CDS.2473 | -
Copper export via ATPase | ATP [cytosol] + Cu2+ [cytosol] + H2O [cytosol] -> ADP [cytosol] + Cu2+ [extracellular space] + H+ [cytosol] + phosphate [cytosol] | several | 3.6.3, 3.6.3.4 | g.210315.CDS.2473 or g.210315.CDS.2123 | -
L-lysine transport via ABC system | ATP [cytosol] + H2O [cytosol] + L-lysinium(1+) [extracellular space] -> ADP [cytosol] + H+ [cytosol] + L-lysinium(1+) [cytosol] + phosphate [cytosol] | several | 3.6.3.21 | g.210315.CDS.696 or g.210315.CDS.1629 or g.210315.CDS.1297 or g.210315.CDS.3735 | -
L-lysine transport out via proton antiport reversible | H+ [extracellular space] + L-lysinium(1+) [cytosol] <-> H+ [cytosol] + L-lysinium(1+) [extracellular space] | several | - | g.210315.CDS.1777 or g.210315.CDS.2685 or g.210315.CDS.3489 or g.210315.CDS.3741 or g.210315.CDS.1044 | -
magnesium transport via ABC system | ATP [cytosol] + H2O [cytosol] + magnesium [extracellular space] -> ADP [cytosol] + H+ [cytosol] + magnesium [cytosol] + phosphate [cytosol] | several | 3.6.3.2 | unknown gene | -
magnesium transport in/out via permease (no H+) | magnesium [cytosol] <-> magnesium [extracellular space] | several | - | ((g.210315.CDS.125)) or ((g.210315.CDS.1487)) | -
nitrite transport in via proton symport, reversible | H+ [extracellular space] + Nitrite [extracellular space] <-> H+ [cytosol] + Nitrite [cytosol] | several | - | g.210315.CDS.3609 | -
nitrate transport in via nitrite antiport | Nitrite [cytosol] + Nitrate [extracellular space] -> Nitrite [extracellular space] + Nitrate [cytosol] | several | - | - | -
D-ribose transport out via ABC system | ATP [cytosol] + H2O [cytosol] + D-ribose [cytosol] -> ADP [cytosol] + H+ [cytosol] + phosphate [cytosol] + D-ribose [extracellular space] | several | - | g.210315.CDS.4028 | -
D-ribose transport via ABC system | ATP [cytosol] + H2O [cytosol] + D-ribose [extracellular space] -> ADP [cytosol] + H+ [cytosol] + phosphate [cytosol] + D-ribose [cytosol] | several | 3.6.3.17 | g.210315.CDS.4028 | -